# Vancomycin resistance - Acetobacter pasteurianus IFO 3283-12
KEGG pathway apg01502
Organism: Acetobacter pasteurianus IFO 3283-12 (Prokaryotes > Bacteria > Alphaproteobacteria > Acetobacter)
Projected from a reference pathway through KEGG orthologs, so not all of it need apply to this organism.
Only part of this genome's gene assignments is listed here.
Class: Human Diseases > Drug resistance: antimicrobial

Vancomycin (VCM) is a glycopeptide antibiotic agent that inhibits the synthesis of peptidolgycan in the production of bacterial cell walls. It is active in most Gram-positive bacteria and acts by binding to the D-Ala-D-Ala C-terminus of pentapeptide, thus blocking the addition of subunits to the peptidoglycan backbone. The resistance to VCM was first described among enterococci in the late 1980s in Europe. Subsequently, vancomycin-resistant enteococci (VRE) have been observed in many countries. The genes encoding resistance are carried on plasmids that can tranfer themselves from cell to cell and on tranponsons that can jump from plamids to the chromosome. Up to now, at least six resistance operon types are characterized, namely VanA, VanB, VanC, VanD, VanE and VanG. The VanA and VanB operons are detected on plasmids or in the chromosome, whereas the rest are found in the chromosome. In addition, Streptomyces, which is non-pathogenic, non-glycopeptide-producing actinomycete, also shows high-level resistance to VCM. In Streptomyces, novel genes (vanK and vanJ) are characterized with no counterparts found in the resistance clusters of pathogenic bacteria. The expression of vancomycin resistance pathway is induced by the VanS-VanR two component system, and D-Ala-D-Lac or D-Ala-D-Ser dipsipeptides are formed in place of D-Ala-D-Ala dipeptide. Thus, VCM cannot bind to pentadepsipeptide[D-Lac] or pentadepsipeptide[D-Ser]. The D-Ala-D-Lac variation shows high levels of resistance to VCM, especially in VanA type, wheras the D-Ala-D-Ser variation shows low levels of resistance. The modified pepidoglycan can interact with cross-linking enzymes (PBPs), thus cell wall is successfully formed.

[Genes]
* APA12_18960: phospho-N-acetylmuramoyl-pentapeptide-transferase [K01000; EC 2.7.8.13]
* APA12_24990: alanine racemase [K01775; EC 5.1.1.1]
* APA12_19020: D-alanine--D-alanine ligase [K01921; EC 6.3.2.4]
* APA12_18950: UDP-N-acetylmuramoyl-tripeptide--D-alanyl-D-alanine ligase [K01929; EC 6.3.2.10]
* APA12_18990: N-acetylglucosaminyl transferase [K02563; EC 2.4.1.227]
